Organism: Saccharomyces cerevisiae
Category: Metabolic

Summary:
The biosynthesis of cardiolipin (CL) begins in the endoplasmic reticulum. Glycerone phosphate interacts with an NADPH resulting in the release of NADP and glycerol 3-phosphate. Glycerol 3-phosphate reacts with glycerol-3-phosphate O-acyltransferase resulting in the release of 1-acyl-sn-glycerol 3-phosphate (lysophosphatidic acid or LysoPA). The resulting compound reacts with an acyl-CoA via lysophosphatidate acyltransferase, resulting in the release of a phosphatidic acid (PA or 1,2-diacyl-sn-glycerol 3-phosphate). Phosphatidic acid is transported to the mitochondrial outer membrane. Once in, it gets transported into the mitochondrial inner membrane. The phosphatidic acid reacts with cytidine triphosphate through a phosphatidate cytidyltransferase resulting in the release of a CDP-diacylglycerol (CDP-DG). The resulting compound reacts with a glycerol 3-phosphate through a CDP-diacylglycerol-glycerol-3-phosphate 3-phosphatidyltransferase resulting in the release of cytidine monophosphate and phosphatidylglycerophosphate (PGP). PGP reacts with phosphatidylglycerophosphatase GEP4 resulting in the release of phosphatidylglycerol (PG). PG reacts with a CDP-DG through a cardiolipin synthase resulting in the release of CL and cytidine monophosphate. Cardiolipin remodelling begins with the removal of an acyl chain to form 1-monolysocardiolipin (1-MLCL) via the lipase Cld1p. This is followed by the enzyme Taz1p transferring an acyl chain from a phospholipid (e.g. phosphatidylcholine) to reform cardiolipin.

Proteins:
Glycerol-3-phosphate O-acyltransferase 2 (GPT2, P36148); Glycerol-3-phosphate O-acyltransferase 1 (SCT1, P32784); acyl-CoA:lyso-phospholipid acyltransferase (ALE1, Q08548); Probable 1-acyl-sn-glycerol-3-phosphate acyltransferase (SLC1, P33333); Lipase 4 (TGL4, P36165); Lysophosphatidic acid:oleoyl-CoA acyltransferase 1 (LOA1, Q06508); Lipase 5 (TGL5, Q12043); CDP-diacylglycerol--glycerol-3-phosphate 3-phosphatidyltransferase (PGS1, P25578); Phosphatidate cytidylyltransferase, mitochondrial (TAM41, P53230); Phosphatidylglycerophosphatase GEP4, mitochondrial (GEP4, P38812); Protein UPS1, mitochondrial (UPS1, Q05776); Mitochondrial distribution and morphology protein 34 (MDM34, P53083); Phosphatidate cytidylyltransferase (CDS1, P38221); Mitochondrial distribution and morphology protein 35 (MDM35, O60200); Maintenance of mitochondrial morphology protein 1 (MMM1, P41800); Mitochondrial distribution and morphology protein 10 (MDM10, P18409); Mitochondrial distribution and morphology protein 12 (MDM12, Q92328); Cardiolipin synthase (CMP-forming) (CRD1, Q07560); lipase Cldp1 (CENPK1137D_3078, N1P9W4); transacylase Taz1p (CENPK1137D_1833, N1NWI7)

Metabolites:
(2E)-Hexadecenoyl-CoA; 1-MLCL(0:0/16:0/16:0/16:0); 1-palmitoylglycerol 3-phosphate; 2-MLCL(16:0/16:0/16:0/0:0); CDP-DG(14:1(9Z)/16:1(11Z)); CDP-DG(18:1(11Z)/20:1(11Z)); CL(14:1(9Z)/16:1(11Z)/18:1(11Z)/20:1(11Z)); Coenzyme A; Cytidine monophosphate; Cytidine triphosphate; Glycerol 3-phosphate; Glycerone phosphate; Hydrogen Ion; NADP; NADPH; PA(14:1(9Z)/16:1(11Z)); PG(14:1(9Z)/16:1(11Z)); PGP(14:1(9Z)/16:1(11Z)); Palmityl-CoA; Phosphate; Pyrophosphate; Water

Reactions and transport:
1. Hydrogen Ion + Glycerone phosphate + NADPH => NADP + Glycerol 3-phosphate
2. (2E)-Hexadecenoyl-CoA + Glycerol 3-phosphate => Coenzyme A + 1-palmitoylglycerol 3-phosphate; catalyst: Glycerol-3-phosphate O-acyltransferase (GPT2, SCT1)
3. Palmityl-CoA + 1-palmitoylglycerol 3-phosphate => Coenzyme A + PA(14:1(9Z)/16:1(11Z)); catalyst: oleoyl-CoA: lysophosphatidate acyltransferase (LOA1, ALE1, TGL4, SLC1, TGL5)
4. Transport: PA(14:1(9Z)/16:1(11Z)) [Mitochondrial Outer Membrane] => PA(14:1(9Z)/16:1(11Z)) [Inner Membrane]; transporter: Ups1/Mdm35p heterodimer (UPS1, MDM35)
5. Transport: PA(14:1(9Z)/16:1(11Z)) [Endoplasmic Reticulum] => PA(14:1(9Z)/16:1(11Z)) [Mitochondrial Outer Membrane]; transporter: ERMES COMPLEX (MMM1, MDM12, MDM10, MDM34)
6. Cytidine triphosphate + Hydrogen Ion + PA(14:1(9Z)/16:1(11Z)) => Pyrophosphate + CDP-DG(14:1(9Z)/16:1(11Z)); catalyst: Phosphatidate cytidylyltransferase (CDS1, TAM41); EC 2.7.7.41
7. CDP-DG(14:1(9Z)/16:1(11Z)) + Glycerol 3-phosphate => Cytidine monophosphate + Hydrogen Ion + PGP(14:1(9Z)/16:1(11Z)); catalyst: CDP-diacylglycerol--glycerol-3-phosphate 3-phosphatidyltransferase (PGS1); EC 2.7.8.5
8. Water + PGP(14:1(9Z)/16:1(11Z)) => PG(14:1(9Z)/16:1(11Z)) + Phosphate; catalyst: Phosphatidylglycerophosphatase GEP4, mitochondrial (GEP4); EC 3.1.3.27
9. PG(14:1(9Z)/16:1(11Z)) + CDP-DG(18:1(11Z)/20:1(11Z)) => Cytidine monophosphate + CL(14:1(9Z)/16:1(11Z)/18:1(11Z)/20:1(11Z)) + Hydrogen Ion; catalyst: Cardiolipin synthase (CMP-forming) (CRD1); EC 2.7.8.41
10. CL(14:1(9Z)/16:1(11Z)/18:1(11Z)/20:1(11Z)) => CL(14:1(9Z)/16:1(11Z)/18:1(11Z)/20:1(11Z)) (the change is not specified)
11. CL(14:1(9Z)/16:1(11Z)/18:1(11Z)/20:1(11Z)) => 1-MLCL(0:0/16:0/16:0/16:0); catalyst: lipase Cldp1 (CENPK1137D_3078)
12. 1-MLCL(0:0/16:0/16:0/16:0) => 2-MLCL(16:0/16:0/16:0/0:0)
13. 2-MLCL(16:0/16:0/16:0/0:0) => 2-MLCL(16:0/16:0/16:0/0:0) (the change is not specified)
14. 2-MLCL(16:0/16:0/16:0/0:0) => CL(14:1(9Z)/16:1(11Z)/18:1(11Z)/20:1(11Z)); catalyst: transacylase Taz1p (CENPK1137D_1833)

Pathway: Cardiolipin Biosynthesis CL(14:1(9Z)/16:1(11Z)/18:1(11Z)/20:1(11Z)) (SMP0010286, PW011144)